# Metabolic pathways - Corynebacterium diphtheriae NCTC 13129 (part 3 of 5)
KEGG pathway cdi01100
Organism: Corynebacterium diphtheriae NCTC 13129 (Prokaryotes > Bacteria > Actinomycetota > Corynebacterium)
Genes are placed on KEGG's reference pathway by orthology. The organism may not use every step.

Proline biosynthesis, glutamate => proline (module M00015, complete in this genome):
4) (S)-1-Pyrroline-5-carboxylate <=> L-Proline. L-Proline + NADP+ <=> (S)-1-Pyrroline-5-carboxylate + NADPH + H+ (R01251, EC 1.5.1.2). Catalysed by pyrroline-5-carboxylate reductase: proC (DIP0394).

Propanoyl-CoA metabolism, propanoyl-CoA => succinyl-CoA (module M00741, complete in this genome):
1) Propanoyl-CoA <=> (S)-Methylmalonyl-CoA. ATP + Propanoyl-CoA + HCO3- <=> ADP + Orthophosphate + (S)-Methylmalonyl-CoA (R01859, EC 6.4.1.3). Catalysed by acetyl-CoA/propionyl-CoA/long-chain acyl-CoA carboxylase, biotin carboxylase, biotin carboxyl carrier protein: accBC; propionyl-CoA/long-chain acyl-CoA carboxylase carboxyl transferase subunit: pccB1, pccB2; acyl-CoA carboxylase epsilon subunit: DIP0657.
2) (S)-Methylmalonyl-CoA <=> (R)-Methylmalonyl-CoA. (R)-Methylmalonyl-CoA <=> (S)-Methylmalonyl-CoA (R02765, EC 5.1.99.1). Catalysed by methylmalonyl-CoA/ethylmalonyl-CoA epimerase: DIP1057.
3) (R)-Methylmalonyl-CoA <=> Succinyl-CoA (R00833, EC 5.4.99.2). Catalysed by methylmalonyl-CoA mutase: sbm (DIP1272), DIP1273.

Betaine biosynthesis, choline => betaine (module M00555, complete in this genome):
1) Choline <=> Betaine aldehyde. Choline + Acceptor <=> Betaine aldehyde + Reduced acceptor (R01025, EC 1.1.99.1). Catalysed by choline dehydrogenase: betA (DIP2202).
2) Betaine aldehyde <=> Betaine. Betaine aldehyde + NAD+ + H2O <=> Betaine + NADH + 2 H+ (R02565, EC 1.2.1.8). Catalysed by betaine-aldehyde dehydrogenase: gbsA (DIP2200). Alternatively: Betaine aldehyde + NADP+ + H2O <=> Betaine + NADPH + 2 H+ (R02566, EC 1.2.1.8). Catalysed by betaine-aldehyde dehydrogenase: gbsA.

Arginine biosynthesis, ornithine => arginine (module M00844, complete in this genome):
1) Carbamoyl phosphate + L-Ornithine <=> L-Citrulline. Carbamoyl phosphate + L-Ornithine <=> Orthophosphate + L-Citrulline (R01398, EC 2.1.3.3). Catalysed by ornithine carbamoyltransferase: argF (DIP1171).
2) L-Citrulline + L-Aspartate <=> N-(L-Arginino)succinate. ATP + L-Citrulline + L-Aspartate <=> AMP + Diphosphate + N-(L-Arginino)succinate (R01954, EC 6.3.4.5). Catalysed by argininosuccinate synthase: argG (DIP1173).
3) N-(L-Arginino)succinate <=> L-Arginine + Fumarate. N-(L-Arginino)succinate <=> Fumarate + L-Arginine (R01086, EC 4.3.2.1). Catalysed by argininosuccinate lyase: argH (DIP1174).

GDP-Man biosynthesis, Fru-6P => GDP-Man (module M01000, complete in this genome):
1) D-Fructose 6-phosphate <=> D-Mannose 6-phosphate. D-Mannose 6-phosphate <=> D-Fructose 6-phosphate (R00772, EC 5.3.1.8). Catalysed by mannose-6-phosphate isomerase: DIP0689.
2) D-Mannose 6-phosphate <=> D-Mannose 1-phosphate (R01818, EC 5.4.2.8). Catalysed by phosphomannomutase: DIP0274, DIP0687.
3) D-Mannose 1-phosphate <=> GDP-mannose. GTP + D-Mannose 1-phosphate <=> Diphosphate + GDP-mannose (R00885, EC 2.7.7.13). Catalysed by mannose-1-phosphate guanylyltransferase: DIP0682.

Cysteine biosynthesis, serine => cysteine (module M00021, complete in this genome):
1) L-Serine <=> O-Acetyl-L-serine. L-Serine + Acetyl-CoA <=> O-Acetyl-L-serine + CoA (R00586, EC 2.3.1.30). Catalysed by serine O-acetyltransferase: cysE (DIP1891).
2) O-Acetyl-L-serine + Hydrogen sulfide <=> L-Cysteine. O-Acetyl-L-serine + Hydrogen sulfide <=> L-Cysteine + Acetate (R00897, EC 2.5.1.47). Catalysed by cysteine synthase: DIP1890.

Phosphate acetyltransferase-acetate kinase pathway, acetyl-CoA => acetate (module M00579, complete in this genome):
1) Acetyl-CoA <=> Acetyl phosphate. Acetyl-CoA + Orthophosphate <=> CoA + Acetyl phosphate (R00230, EC 2.3.1.8). Catalysed by phosphate acetyltransferase: pta (DIP2055).
2) Acetyl phosphate <=> Acetate. ATP + Acetate <=> ADP + Acetyl phosphate (R00315, EC 2.7.2.1). Catalysed by acetate kinase: ackA (DIP2054).

Glycogen degradation, glycogen => glucose-6P (module M00855, complete in this genome):
1) Starch <=> D-Glucose 1-phosphate. Starch + Orthophosphate <=> Amylose + D-Glucose 1-phosphate (R02111, EC 2.4.1.1). Catalysed by glycogen phosphorylase: DIP1552; 4-alpha-glucanotransferase: DIP1726; pullulanase: DIP0902.
2) D-Glucose 1-phosphate <=> D-Glucose 6-phosphate (R08639, EC 5.4.2.2). Catalysed by phosphoglucomutase: pgm.

Tetrahydrofolate biosynthesis, GTP => THF (module M00126, partly present):
1) GTP <=> Formamidopyrimidine nucleoside triphosphate. GTP + H2O <=> Formamidopyrimidine nucleoside triphosphate (R00428, EC 3.5.4.16). Catalysed by GTP cyclohydrolase IA: folE (DIP2001).
2) Formamidopyrimidine nucleoside triphosphate <=> 2,5-Diaminopyrimidine nucleoside triphosphate. Formamidopyrimidine nucleoside triphosphate + H2O <=> 2,5-Diaminopyrimidine nucleoside triphosphate + Formate (R05046, EC 3.5.4.16). Catalysed by GTP cyclohydrolase IA: folE.
3) 2,5-Diaminopyrimidine nucleoside triphosphate <=> 2,5-Diamino-6-(5'-triphosphoryl-3',4'-trihydroxy-2'-oxopentyl)-amino-4-oxopyrimidine (R05048, EC 3.5.4.16). Catalysed by GTP cyclohydrolase IA: folE.
4) 2,5-Diamino-6-(5'-triphosphoryl-3',4'-trihydroxy-2'-oxopentyl)-amino-4-oxopyrimidine <=> 7,8-Dihydroneopterin 3'-triphosphate. 7,8-Dihydroneopterin 3'-triphosphate + H2O <=> 2,5-Diamino-6-(5'-triphosphoryl-3',4'-trihydroxy-2'-oxopentyl)-amino-4-oxopyrimidine (R04639, EC 3.5.4.16). Catalysed by GTP cyclohydrolase IA: folE.
5) 7,8-Dihydroneopterin 3'-triphosphate <=> Dihydroneopterin phosphate. Reaction R04638. No gene is listed for this step.
6) Dihydroneopterin phosphate <=> 7,8-Dihydroneopterin. Reaction R04621. No gene is listed for this step.
7) 7,8-Dihydroneopterin <=> 6-(Hydroxymethyl)-7,8-dihydropterin. 7,8-Dihydroneopterin <=> Glycolaldehyde + 6-(Hydroxymethyl)-7,8-dihydropterin (R03504, EC 4.1.2.25). Catalysed by 7,8-dihydroneopterin aldolase/epimerase/oxygenase: DIP1998.
8) 6-(Hydroxymethyl)-7,8-dihydropterin <=> 6-Hydroxymethyl-7,8-dihydropterin diphosphate. ATP + 6-(Hydroxymethyl)-7,8-dihydropterin <=> AMP + 6-Hydroxymethyl-7,8-dihydropterin diphosphate (R03503, EC 2.7.6.3). Catalysed by 2-amino-4-hydroxy-6-hydroxymethyldihydropteridine diphosphokinase: folK (DIP1997).
9) From the product of step 7: 6-(Hydroxymethyl)-7,8-dihydropterin <=> Dihydropteroate. 6-(Hydroxymethyl)-7,8-dihydropterin + 4-Aminobenzoate <=> Dihydropteroate + H2O (R03066, EC 2.5.1.15). Catalysed by dihydropteroate synthase: folP (DIP0984), DIP1999; dihydropteroate synthase type 1: DIP1948.
10) From the product of step 8: 6-Hydroxymethyl-7,8-dihydropterin diphosphate <=> Dihydropteroate. 6-Hydroxymethyl-7,8-dihydropterin diphosphate + 4-Aminobenzoate <=> Diphosphate + Dihydropteroate (R03067, EC 2.5.1.15). Catalysed by dihydropteroate synthase: folP, DIP1999; dihydropteroate synthase type 1: DIP1948.
11) Dihydropteroate <=> Dihydrofolate. ATP + Dihydropteroate + L-Glutamate <=> ADP + Orthophosphate + Dihydrofolate (R02237, EC 6.3.2.12, 6.3.2.17). Catalysed by dihydrofolate synthase / folylpolyglutamate synthase: DIP1785.
12) Dihydrofolate <=> Tetrahydrofolate. Tetrahydrofolate + NAD+ <=> Dihydrofolate + NADH + H+ (R00936, EC 1.5.1.3). Catalysed by dihydrofolate reductase: DIP0824. Alternatively: Tetrahydrofolate + NADP+ <=> Dihydrofolate + NADPH + H+ (R00939, EC 1.5.1.3). Catalysed by dihydrofolate reductase: DIP0824.

Cobalamin biosynthesis, aerobic, uroporphyrinogen III => precorrin 2 => cobyrinate a,c-diamide (module M00925, partly present):
1) Uroporphyrinogen III <=> Precorrin 2. 2 S-Adenosyl-L-methionine + Uroporphyrinogen III <=> 2 S-Adenosyl-L-homocysteine + Precorrin 2 (R03194, EC 2.1.1.107). Catalysed by uroporphyrin-III C-methyltransferase: DIP1484; uroporphyrinogen III methyltransferase / synthase: DIP0402.
2) Precorrin 2 <=> Precorrin 3A. S-Adenosyl-L-methionine + Precorrin 2 <=> S-Adenosyl-L-homocysteine + Precorrin 3A + H+ (R03948, EC 2.1.1.130). Catalysed by precorrin-2 C20-methyltransferase / precorrin-3B C17-methyltransferase: cobIJ (DIP1233).
3) Precorrin 3A <=> Precorrin 3B. Precorrin 3A + Oxygen + NADH + H+ <=> Precorrin 3B + NAD+ + H2O (R05217, EC 1.14.13.83). Catalysed by precorrin-3B synthase: DIP1231.
4) Precorrin 3B <=> Precorrin 4. S-Adenosyl-L-methionine + Precorrin 3B <=> S-Adenosyl-L-homocysteine + Precorrin 4 (R05180, EC 2.1.1.131). Catalysed by precorrin-2 C20-methyltransferase / precorrin-3B C17-methyltransferase: cobIJ.
5) Precorrin 4 <=> Precorrin 5. S-Adenosyl-L-methionine + Precorrin 4 <=> S-Adenosyl-L-homocysteine + Precorrin 5 (R05181, EC 2.1.1.133). Catalysed by precorrin-4/cobalt-precorrin-4 C11-methyltransferase: cobM (DIP1235).
6) Precorrin 5 <=> Precorrin 6X. Precorrin 6X + Acetate + S-Adenosyl-L-homocysteine <=> Precorrin 5 + S-Adenosyl-L-methionine + H2O (R05219, EC 2.1.1.152). Catalysed by precorrin-6A synthase: DIP0822.
7) Precorrin 6X <=> Precorrin 6Y. Precorrin 6Y + NADP+ <=> Precorrin 6X + NADPH + H+ (R05150, EC 1.3.1.54). Catalysed by precorrin-6A/cobalt-precorrin-6A reductase: cobK (DIP1234).
8) Precorrin 6Y <=> Precorrin 8X. 2 S-Adenosyl-L-methionine + Precorrin 6Y <=> 2 S-Adenosyl-L-homocysteine + Precorrin 8X + CO2 (R05149, EC 2.1.1.132). Catalysed by precorrin-6B C5,15-methyltransferase / cobalt-precorrin-6B C5,C15-methyltransferase: DIP1236.
9) Precorrin 8X <=> Hydrogenobyrinate (R05177, EC 5.4.99.61). Catalysed by precorrin-8X/cobalt-precorrin-8 methylmutase: cobH (DIP1232).
10) Hydrogenobyrinate <=> Hydrogenobyrinate a,c diamide. Hydrogenobyrinate + 2 L-Glutamine + 2 ATP + 2 H2O <=> Hydrogenobyrinate a,c diamide + 2 Orthophosphate + 2 L-Glutamate + 2 ADP (R05224, EC 6.3.5.9). Catalysed by cobyrinic acid a,c-diamide synthase: DIP1488.
11) Hydrogenobyrinate a,c diamide <=> Cob(II)yrinate a,c diamide. Hydrogenobyrinate a,c diamide + Cobalt ion + ATP + H2O <=> Cob(II)yrinate a,c diamide + Orthophosphate + ADP + H+ (R05227, EC 6.6.1.2). Catalysed by cobaltochelatase CobN: cobN (DIP1229).

Heme biosynthesis, plants and bacteria, glutamate => heme (module M00121, partly present):
1) L-Glutamate <=> L-Glutamyl-tRNA(Glu). tRNA(Glu) + L-Glutamate + ATP <=> L-Glutamyl-tRNA(Glu) + Diphosphate + AMP (R05578, EC 6.1.1.17). Catalysed by glutamyl-tRNA synthetase: DIP0252, gltX (DIP1115).
2) L-Glutamyl-tRNA(Glu) <=> (S)-4-Amino-5-oxopentanoate. Reaction R04109 (DIP0400), as in step 1 of module M00926.
3) (S)-4-Amino-5-oxopentanoate <=> 5-Aminolevulinate. Reaction R02272 (hemL), as in step 2 of module M00926.
4) 5-Aminolevulinate <=> Porphobilinogen. Reaction R00036 (hemB), as in step 3 of module M00926.
5) Porphobilinogen <=> Hydroxymethylbilane. Reaction R00084 (hemC), as in step 4 of module M00926.
6) Hydroxymethylbilane <=> Uroporphyrinogen III. Reaction R03165 (DIP0402), as in step 5 of module M00926.
7) Uroporphyrinogen III <=> Coproporphyrinogen III. Reaction R03197 (hemE), as in step 6 of module M00926.
8) Coproporphyrinogen III <=> Protoporphyrinogen IX. Reaction R03220 or R06895. No gene is listed for this step.
9) Protoporphyrinogen IX <=> Protoporphyrin. Protoporphyrinogen IX + 3 Oxygen <=> Protoporphyrin + 3 Hydrogen peroxide (R03222, EC 1.3.3.4). Catalysed by protoporphyrinogen/coproporphyrinogen III oxidase: hemG.
10) Protoporphyrin <=> Heme. Protoporphyrin + Fe2+ <=> Heme + 2 H+ (R00310, EC 4.98.1.1). Catalysed by protoporphyrin/coproporphyrin ferrochelatase: DIP1280.

Riboflavin biosynthesis, plants and bacteria, GTP => riboflavin/FMN/FAD (module M00125, partly present):
1) GTP <=> 2,5-Diamino-6-(5-phospho-D-ribosylamino)pyrimidin-4(3H)-one. GTP + 4 H2O <=> Formate + 2,5-Diamino-6-(5-phospho-D-ribosylamino)pyrimidin-4(3H)-one + 2 Orthophosphate (R00425, EC 3.5.4.25). Catalysed by 3,4-dihydroxy 2-butanone 4-phosphate synthase / GTP cyclohydrolase II: ribA (DIP1317).
2) 2,5-Diamino-6-(5-phospho-D-ribosylamino)pyrimidin-4(3H)-one <=> 5-Amino-6-(5'-phosphoribosylamino)uracil. 2,5-Diamino-6-(5-phospho-D-ribosylamino)pyrimidin-4(3H)-one + H2O <=> 5-Amino-6-(5'-phosphoribosylamino)uracil + Ammonia (R03459, EC 3.5.4.26). Catalysed by diaminohydroxyphosphoribosylaminopyrimidine deaminase / 5-amino-6-(5-phosphoribosylamino)uracil reductase: ribD (DIP1319).
3) 5-Amino-6-(5'-phosphoribosylamino)uracil <=> 5-Amino-6-(5'-phospho-D-ribitylamino)uracil. 5-Amino-6-(5'-phospho-D-ribitylamino)uracil + NADP+ <=> 5-Amino-6-(5'-phosphoribosylamino)uracil + NADPH + H+ (R03458, EC 1.1.1.193). Catalysed by diaminohydroxyphosphoribosylaminopyrimidine deaminase / 5-amino-6-(5-phosphoribosylamino)uracil reductase: ribD.
4) 5-Amino-6-(5'-phospho-D-ribitylamino)uracil <=> 5-Amino-6-(1-D-ribitylamino)uracil. Reaction R07280. No gene is listed for this step.
5) New starting compound: D-Ribulose 5-phosphate <=> L-3,4-Dihydroxybutan-2-one 4-phosphate. D-Ribulose 5-phosphate <=> L-3,4-Dihydroxybutan-2-one 4-phosphate + Formate (R07281, EC 4.1.99.12). Catalysed by 3,4-dihydroxy 2-butanone 4-phosphate synthase / GTP cyclohydrolase II: ribA.
6) 5-Amino-6-(1-D-ribitylamino)uracil + L-3,4-Dihydroxybutan-2-one 4-phosphate <=> 6,7-Dimethyl-8-(D-ribityl)lumazine. 5-Amino-6-(1-D-ribitylamino)uracil + L-3,4-Dihydroxybutan-2-one 4-phosphate <=> 6,7-Dimethyl-8-(D-ribityl)lumazine + 2 H2O + Orthophosphate (R04457, EC 2.5.1.78). Catalysed by 6,7-dimethyl-8-ribityllumazine synthase: ribH (DIP1316).
7) 6,7-Dimethyl-8-(D-ribityl)lumazine <=> Riboflavin. 2 6,7-Dimethyl-8-(D-ribityl)lumazine <=> Riboflavin + 5-Amino-6-(1-D-ribitylamino)uracil (R00066, EC 2.5.1.9). Catalysed by riboflavin synthase: ribE (DIP1318).
8) Riboflavin <=> FMN. ATP + Riboflavin <=> ADP + FMN (R00549, EC 2.7.1.26). Catalysed by riboflavin kinase / FMN adenylyltransferase: ribF (DIP1470).
9) FMN <=> FAD. ATP + FMN <=> Diphosphate + FAD (R00161, EC 2.7.7.2). Catalysed by riboflavin kinase / FMN adenylyltransferase: ribF.

Methionine biosynthesis, aspartate => homoserine => methionine (module M00017, partly present):
1) L-Aspartate <=> 4-Phospho-L-aspartate. Reaction R00480 (lysC), as in step 1 of module M00016.
2) 4-Phospho-L-aspartate <=> L-Aspartate 4-semialdehyde. Reaction R02291 (asd), as in step 2 of module M00016.
3) L-Aspartate 4-semialdehyde <=> L-Homoserine. Reaction R01773 (thrA), as in step 3 of module M00018. Alternatively: Reaction R01775 (thrA), as in step 3 of module M00018.
4) L-Homoserine <=> O-Succinyl-L-homoserine. Succinyl-CoA + L-Homoserine <=> CoA + O-Succinyl-L-homoserine (R01777, EC 2.3.1.46). Catalysed by homoserine O-acetyltransferase/O-succinyltransferase: metX (DIP0623).
5) O-Succinyl-L-homoserine <=> L-Cystathionine. Reaction R03260. No gene is listed for this step.
6) From the product of step 3: L-Homoserine <=> O-Phospho-L-homoserine. Reaction R01771 (thrB), as in step 4 of module M00018.
7) O-Phospho-L-homoserine <=> L-Cystathionine. Reaction R13363. No gene is listed for this step.
8) L-Cystathionine <=> L-Homocysteine. L-Cystathionine + H2O <=> L-Homocysteine + Ammonia + Pyruvate (R01286, EC 4.4.1.13). Catalysed by cysteine-S-conjugate beta-lyase: aecD (DIP1736).
9) L-Homocysteine <=> L-Methionine. 5-Methyltetrahydrofolate + L-Homocysteine <=> Tetrahydrofolate + L-Methionine (R00946, EC 2.1.1.13). Catalysed by 5-methyltetrahydrofolate--homocysteine methyltransferase: metH (DIP1259).

Reductive citrate cycle (Arnon-Buchanan cycle) (module M00173, partly present):
1) Acetyl-CoA <=> Pyruvate. Reaction R01196 or R10866. No gene is listed for this step.
2) Pyruvate <=> Phosphoenolpyruvate. Reaction R00199 or R00206. No gene is listed for this step.
3) Phosphoenolpyruvate <=> Oxaloacetate. Orthophosphate + Oxaloacetate <=> H2O + Phosphoenolpyruvate + CO2 (R00345, EC 4.1.1.31). Catalysed by phosphoenolpyruvate carboxylase: ppc (DIP1122).
  Alternative to steps 2-3: Pyruvate <=> Oxaloacetate. ATP + Pyruvate + HCO3- <=> ADP + Orthophosphate + Oxaloacetate (R00344, EC 6.4.1.1). Catalysed by pyruvate carboxylase: pyc (DIP0646).
4) Oxaloacetate <=> (S)-Malate. Reaction R00342 (mdh), as in step 10 of module M00009.
5) (S)-Malate <=> Fumarate. Reaction R01082 (fumC), as in step 9 of module M00009.
6) Fumarate <=> Succinate. Reaction R02164 (DIP0371, DIP0372, DIP0370), as in step 8 of module M00009.
7) Succinate <=> Succinyl-CoA. Reaction R00405. No gene is listed for this step.
8) Succinyl-CoA <=> 2-Oxoglutarate. Reaction R01197. No gene is listed for this step.
9) 2-Oxoglutarate <=> Isocitrate. Reaction R00267 (icd), as in step 3 of module M00009.
10) Isocitrate <=> cis-Aconitate. Reaction R01900 (acnA), as in step 2 of module M00009.
11) cis-Aconitate <=> Citrate. Reaction R01325 (acnA), as in step 2 of module M00009.
12) Citrate <=> (3S)-Citryl-CoA. Reaction R01322. No gene is listed for this step.
13) (3S)-Citryl-CoA <=> Oxaloacetate + Acetyl-CoA. Reaction R00354. No gene is listed for this step.

Menaquinone biosynthesis, chorismate (+ polyprenyl-PP) => menaquinol (module M00116, partly present):
1) Chorismate <=> Isochorismate (R01717, EC 5.4.4.2). Catalysed by isochorismate synthase: DIP1114.
2) Isochorismate <=> 2-Succinyl-5-enolpyruvyl-6-hydroxy-3-cyclohexene-1-carboxylate. Isochorismate + 2-Oxoglutarate <=> 2-Succinyl-5-enolpyruvyl-6-hydroxy-3-cyclohexene-1-carboxylate + CO2 (R08165, EC 2.2.1.9). Catalysed by 2-succinyl-5-enolpyruvyl-6-hydroxy-3-cyclohexene-1-carboxylate synthase: DIP0423.
3) 2-Succinyl-5-enolpyruvyl-6-hydroxy-3-cyclohexene-1-carboxylate <=> (1R,6R)-6-Hydroxy-2-succinylcyclohexa-2,4-diene-1-carboxylate. Reaction R08166. No gene is listed for this step.
4) (1R,6R)-6-Hydroxy-2-succinylcyclohexa-2,4-diene-1-carboxylate <=> 2-Succinylbenzoate. 2-Succinylbenzoate + H2O <=> (1R,6R)-6-Hydroxy-2-succinylcyclohexa-2,4-diene-1-carboxylate (R04031, EC 4.2.1.113). Catalysed by o-succinylbenzoate synthase: menC (DIP0422).
5) 2-Succinylbenzoate <=> 2-Succinylbenzoyl-CoA. ATP + 2-Succinylbenzoate + CoA <=> AMP + Diphosphate + 2-Succinylbenzoyl-CoA (R04030, EC 6.2.1.26). Catalysed by o-succinylbenzoate---CoA ligase: DIP0420.
6) 2-Succinylbenzoyl-CoA <=> 1,4-Dihydroxy-2-naphthoyl-CoA. 2-Succinylbenzoyl-CoA <=> 1,4-Dihydroxy-2-naphthoyl-CoA + H2O (R07263, EC 4.1.3.36). Catalysed by naphthoate synthase: menB (DIP0421).
7) 1,4-Dihydroxy-2-naphthoyl-CoA <=> 1,4-Dihydroxy-2-naphthoate. Reaction R07262. No gene is listed for this step.
8) 1,4-Dihydroxy-2-naphthoate + all-trans-Polyprenyl diphosphate <=> Demethylmenaquinol. all-trans-Polyprenyl diphosphate + 1,4-Dihydroxy-2-naphthoate <=> Demethylmenaquinol + Diphosphate + CO2 (R10757, EC 2.5.1.74). Catalysed by 1,4-dihydroxy-2-naphthoate polyprenyltransferase: menA (DIP0418).
9) Demethylmenaquinol <=> Menaquinol. Demethylmenaquinol + S-Adenosyl-L-methionine <=> Menaquinol + S-Adenosyl-L-homocysteine (R09736, EC 2.1.1.163). Catalysed by demethylmenaquinone methyltransferase / 2-methoxy-6-polyprenyl-1,4-benzoquinol methylase: menH (DIP0426).

De novo pyrimidine biosynthesis, glutamine (+ PRPP) => UMP (module M00051, partly present):
1) L-Glutamine <=> Carbamoyl phosphate. 2 ATP + L-Glutamine + HCO3- + H2O <=> 2 ADP + Orthophosphate + L-Glutamate + Carbamoyl phosphate (R00575, EC 6.3.5.5). Catalysed by carbamoyl-phosphate synthase large subunit: carB (DIP1331); carbamoyl-phosphate synthase small subunit: carA (DIP1332).
2) Carbamoyl phosphate <=> N-Carbamoyl-L-aspartate. Carbamoyl phosphate + L-Aspartate <=> Orthophosphate + N-Carbamoyl-L-aspartate (R01397, EC 2.1.3.2). Catalysed by aspartate carbamoyltransferase catalytic subunit: pyrB (DIP1334).
3) N-Carbamoyl-L-aspartate <=> (S)-Dihydroorotate. (S)-Dihydroorotate + H2O <=> N-Carbamoyl-L-aspartate (R01993, EC 3.5.2.3). Catalysed by dihydroorotase: pyrC (DIP1333).
4) (S)-Dihydroorotate <=> Orotate. (S)-Dihydroorotate + Quinone <=> Orotate + Hydroquinone (R01868, EC 1.3.5.2). Catalysed by dihydroorotate dehydrogenase: pyrD (DIP1264).
5) Orotate + 5-Phospho-alpha-D-ribose 1-diphosphate <=> Orotidine 5'-phosphate. Orotidine 5'-phosphate + Diphosphate <=> Orotate + 5-Phospho-alpha-D-ribose 1-diphosphate (R01870, EC 2.4.2.10). Catalysed by orotate phosphoribosyltransferase: pyrE (DIP2097).
6) Orotidine 5'-phosphate <=> UMP. Orotidine 5'-phosphate <=> UMP + CO2 (R00965, EC 4.1.1.23). Catalysed by orotidine-5'-phosphate decarboxylase: pyrF (DIP1330).

Thiamine biosynthesis, prokaryotes, AIR (+ DXP/glycine) => TMP/TPP (module M00895, partly present):
1) Sulfur-carrier protein <=> Adenylyl-[sulfur-carrier protein]. Reaction R07459. No gene is listed for this step.
2) Adenylyl-[sulfur-carrier protein] <=> Thiocarboxy-[sulfur-carrier protein]. Reaction R07461. No gene is listed for this step.
3) New starting compound: Glycine <=> Iminoglycine. Glycine + Oxygen <=> Iminoglycine + Hydrogen peroxide (R07463, EC 1.4.3.19). Catalysed by glycine oxidase: thiO (DIP0031).
4) 1-Deoxy-D-xylulose 5-phosphate + Iminoglycine + Thiocarboxy-[sulfur-carrier protein] <=> 2-[(2R,5Z)-2-Carboxy-4-methylthiazol-5(2H)-ylidene]ethyl phosphate. 1-Deoxy-D-xylulose 5-phosphate + Iminoglycine + Thiocarboxy-[sulfur-carrier protein] <=> 2-[(2R,5Z)-2-Carboxy-4-methylthiazol-5(2H)-ylidene]ethyl phosphate + Sulfur-carrier protein + 2 H2O (R10247, EC 2.8.1.10). Catalysed by thiazole synthase: thiG (DIP0033).
5) 2-[(2R,5Z)-2-Carboxy-4-methylthiazol-5(2H)-ylidene]ethyl phosphate <=> 2-(2-Carboxy-4-methylthiazol-5-yl)ethyl phosphate. Reaction R09977. No gene is listed for this step.
6) New starting compound: Aminoimidazole ribotide <=> 4-Amino-2-methyl-5-(phosphooxymethyl)pyrimidine. Aminoimidazole ribotide + S-Adenosyl-L-methionine <=> 4-Amino-2-methyl-5-(phosphooxymethyl)pyrimidine + 5'-Deoxyadenosine + L-Methionine + Formate + CO (R03472, EC 4.1.99.17). Catalysed by phosphomethylpyrimidine synthase: thiC (DIP0029).
7) 4-Amino-2-methyl-5-(phosphooxymethyl)pyrimidine <=> 4-Amino-5-hydroxymethyl-2-methylpyrimidine diphosphate. ATP + 4-Amino-2-methyl-5-(phosphooxymethyl)pyrimidine <=> ADP + 4-Amino-5-hydroxymethyl-2-methylpyrimidine diphosphate (R04509, EC 2.7.4.7). Catalysed by hydroxymethylpyrimidine/phosphomethylpyrimidine kinase: thiD (DIP0035).
8) 4-Amino-5-hydroxymethyl-2-methylpyrimidine diphosphate + 2-(2-Carboxy-4-methylthiazol-5-yl)ethyl phosphate <=> Thiamin monophosphate. 4-Amino-5-hydroxymethyl-2-methylpyrimidine diphosphate + 2-(2-Carboxy-4-methylthiazol-5-yl)ethyl phosphate <=> Thiamin monophosphate + Diphosphate + CO2 (R10712, EC 2.5.1.3). Catalysed by thiamine-phosphate pyrophosphorylase: thiE (DIP0030).
9) Thiamin monophosphate <=> Thiamin diphosphate. ATP + Thiamin monophosphate <=> ADP + Thiamin diphosphate (R00617, EC 2.7.4.16). Catalysed by thiamine-monophosphate kinase: thiL (DIP1133).

Pantothenate biosynthesis, valine/L-aspartate => pantothenate (module M00119, partly present):
1) L-Valine <=> 3-Methyl-2-oxobutanoic acid. Reaction R01214 (ilvE), as in step 5 of module M00019.
2) 3-Methyl-2-oxobutanoic acid <=> 2-Dehydropantoate. 5,10-Methylenetetrahydrofolate + 3-Methyl-2-oxobutanoic acid + H2O <=> Tetrahydrofolate + 2-Dehydropantoate (R01226, EC 2.1.2.11). Catalysed by 3-methyl-2-oxobutanoate hydroxymethyltransferase: panB (DIP2358).
3) 2-Dehydropantoate <=> (R)-Pantoate. (R)-Pantoate + NADP+ <=> 2-Dehydropantoate + NADPH + H+ (R02472, EC 1.1.1.169). Catalysed by 2-dehydropantoate 2-reductase: DIP0950.
4) New starting compound: L-Aspartate <=> beta-Alanine. Reaction R00489. No gene is listed for this step.
5) (R)-Pantoate + beta-Alanine <=> Pantothenate. ATP + (R)-Pantoate + beta-Alanine <=> AMP + Diphosphate + Pantothenate (R02473, EC 6.3.2.1). Catalysed by pantoate--beta-alanine ligase: DIP1993, panC (DIP2357).

Denitrification, nitrate => nitrogen (module M00529, partly present):
1) Nitrate <=> Nitrite. Nitrite + Acceptor + H2O <=> Nitrate + Reduced acceptor (R00798, EC 1.7.99.-). Catalysed by nitrate reductase / nitrite oxidoreductase, alpha subunit: narG (DIP0500); nitrate reductase / nitrite oxidoreductase, beta subunit: narH (DIP0499); nitrate reductase gamma subunit: narI (DIP0497).
2) Nitrite <=> Nitric oxide. Nitric oxide + H2O + Ferricytochrome c <=> Nitrite + Ferrocytochrome c + H+ (R00783, EC 1.7.2.1). Catalysed by nitrite reductase (NO-forming): DIP1876. Alternatively: Nitric oxide + H2O + Oxidized azurin <=> Nitrite + Reduced azurin + H+ (R00785, EC 1.7.2.1). Catalysed by nitrite reductase (NO-forming): DIP1876.
3) Nitric oxide <=> Nitrous oxide. 2 Nitric oxide + 2 Ferrocytochrome c + 2 H+ <=> Nitrous oxide + 2 Ferricytochrome c + H2O (R00294, EC 1.7.2.5). Catalysed by nitric oxide reductase subunit B: DIP2249.
4) Nitrous oxide <=> Nitrogen. Reaction R02804. No gene is listed for this step.

Fatty acid biosynthesis, initiation (module M00082, partly present):
1) Acetyl-CoA <=> Malonyl-CoA. ATP + Acetyl-CoA + HCO3- <=> ADP + Orthophosphate + Malonyl-CoA (R00742, EC 6.4.1.2). Catalysed by acetyl-CoA/propionyl-CoA/long-chain acyl-CoA carboxylase, biotin carboxylase, biotin carboxyl carrier protein: accBC.
2) Malonyl-CoA <=> Malonyl-[acyl-carrier protein]. Malonyl-CoA + Acyl-carrier protein <=> CoA + Malonyl-[acyl-carrier protein] (R01626, EC 2.3.1.-). Catalysed by fatty acid synthase, bacteria type: fas.
3) From the substrate of step 1: Acetyl-CoA <=> Acetyl-[acyl-carrier protein]. Acetyl-CoA + Acyl-carrier protein <=> CoA + Acetyl-[acyl-carrier protein] (R01624, EC 2.3.1.-). Catalysed by fatty acid synthase, bacteria type: fas.
4) Acetyl-[acyl-carrier protein] + Malonyl-[acyl-carrier protein] <=> Acetoacetyl-[acp]. Reaction R04355 (fas), as in step 1 of module M00083.

Adenine ribonucleotide degradation, AMP => Urate (module M00958, partly present):
1) AMP <=> IMP. Reaction R00181. No gene is listed for this step.
2) IMP <=> Inosine. IMP + H2O <=> Inosine + Orthophosphate (R01126, EC 3.1.3.5). Catalysed by 5'-nucleotidase: DIP1693.
3) From the substrate of step 1: AMP <=> Adenosine. AMP + H2O <=> Adenosine + Orthophosphate (R00183, EC 3.1.3.5). Catalysed by 5'-nucleotidase: DIP1693.
4) Adenosine <=> Inosine. Adenosine + H2O <=> Inosine + Ammonia (R01560, EC 3.5.4.4). Catalysed by adenosine deaminase: DIP0638; purine-nucleoside/S-methyl-5'-thioadenosine phosphorylase / adenosine deaminase: DIP1594.
5) Inosine <=> Hypoxanthine. Inosine + Orthophosphate <=> Hypoxanthine + alpha-D-Ribose 1-phosphate (R01863, EC 2.4.2.1). Catalysed by purine-nucleoside phosphorylase: deoD (DIP0271); purine-nucleoside/S-methyl-5'-thioadenosine phosphorylase / adenosine deaminase: DIP1594.
6) Hypoxanthine <=> Xanthine. Reaction R01768 or R01769. No gene is listed for this step.
7) Xanthine <=> Urate. Reaction R02103 or R02107. No gene is listed for this step.

Phenylalanine biosynthesis, chorismate => phenylpyruvate => phenylalanine (module M00024, partly present):
1) Chorismate <=> Prephenate (R01715, EC 5.4.99.5). Catalysed by chorismate mutase: DIP0834.
2) Prephenate <=> Phenylpyruvate. Prephenate <=> Phenylpyruvate + H2O + CO2 (R01373, EC 4.2.1.51). Catalysed by prephenate dehydratase: pheA (DIP2246).
3) Phenylpyruvate <=> L-Phenylalanine. L-Phenylalanine + 2-Oxoglutarate <=> Phenylpyruvate + L-Glutamate (R00694, EC 2.6.1.9). Catalysed by histidinol-phosphate aminotransferase: DIP0178, hisC, DIP1681.

Tyrosine biosynthesis, chorismate => HPP => tyrosine (module M00025, partly present):
1) Chorismate <=> Prephenate. Reaction R01715 (DIP0834), as in step 1 of module M00024.
2) Prephenate <=> 3-(4-Hydroxyphenyl)pyruvate. Prephenate + NAD+ <=> 3-(4-Hydroxyphenyl)pyruvate + CO2 + NADH + H+ (R01728, EC 1.3.1.12). Catalysed by prephenate dehydrogenase: DIP0245.
3) 3-(4-Hydroxyphenyl)pyruvate <=> L-Tyrosine. L-Tyrosine + 2-Oxoglutarate <=> 3-(4-Hydroxyphenyl)pyruvate + L-Glutamate (R00734, EC 2.6.1.9). Catalysed by histidinol-phosphate aminotransferase: DIP0178, hisC, DIP1681.

Pyrimidine ribonucleotide biosynthesis, UMP => UDP/UTP,CDP/CTP (module M00052, partly present):
1) UMP <=> UDP. ATP + UMP <=> ADP + UDP (R00158, EC 2.7.4.22). Catalysed by uridylate kinase: pyrH (DIP1506).
2) UDP <=> UTP. ATP + UDP <=> ADP + UTP (R00156, EC 2.7.4.6). Catalysed by nucleoside-diphosphate kinase: ndk.
3) UTP <=> CTP. Reaction R00571 or R00573. No gene is listed for this step.
4) CTP <=> CDP. ATP + CDP <=> ADP + CTP (R00570, EC 2.7.4.6). Catalysed by nucleoside-diphosphate kinase: ndk.

Isoleucine biosynthesis, pyruvate => 2-oxobutanoate (module M00535, partly present):
1) Pyruvate <=> (R)-2-Methylmalate. Reaction R07399. No gene is listed for this step.
2) (R)-2-Methylmalate <=> 2-Methylmaleate. (R)-2-Methylmalate <=> 2-Methylmaleate + H2O (R03896, EC 4.2.1.35). Catalysed by 3-isopropylmalate/(R)-2-methylmalate dehydratase large subunit: leuC; 3-isopropylmalate/(R)-2-methylmalate dehydratase small subunit: leuD.
3) 2-Methylmaleate <=> D-erythro-3-Methylmalate. 2-Methylmaleate + H2O <=> D-erythro-3-Methylmalate (R03898, EC 4.2.1.35). Catalysed by 3-isopropylmalate/(R)-2-methylmalate dehydratase large subunit: leuC; 3-isopropylmalate/(R)-2-methylmalate dehydratase small subunit: leuD.
4) D-erythro-3-Methylmalate <=> 2-Oxobutanoate. 2-Oxobutanoate + CO2 + NADH + H+ <=> D-erythro-3-Methylmalate + NAD+ (R00994, EC 1.1.1.85). Catalysed by 3-isopropylmalate dehydrogenase: leuB.

Trehalose biosynthesis, D-glucose-1P => trehalose (module M00565, partly present):
1) D-Glucose 1-phosphate <=> ADP-glucose. ATP + D-Glucose 1-phosphate <=> Diphosphate + ADP-glucose (R00948, EC 2.7.7.27). Catalysed by glucose-1-phosphate adenylyltransferase: glgC (DIP0992).
2) ADP-glucose <=> Amylose. Reaction R02421. No gene is listed for this step.
3) Amylose <=> Starch (R02110, EC 2.4.1.18). Catalysed by 1,4-alpha-glucan branching enzyme: glgB (DIP1065).
4) Starch <=> Maltodextrin. Starch + n H2O <=> (n+1) Maltodextrin (R11261, EC 3.2.1.68). Catalysed by isoamylase: glgX (DIP1572).
5) Maltodextrin <=> 1-alpha-D-[(1->4)-alpha-D-Glucosyl](n-1)-alpha-D-glucopyranoside. Reaction R01824. No gene is listed for this step.
6) 1-alpha-D-[(1->4)-alpha-D-Glucosyl](n-1)-alpha-D-glucopyranoside <=> alpha,alpha-Trehalose. Reaction R11256. No gene is listed for this step.

Thiamine salvage pathway, HMP/HET => TMP (module M00899, partly present):
1) 5-(2-Hydroxyethyl)-4-methylthiazole <=> 4-Methyl-5-(2-phosphooxyethyl)thiazole. Reaction R04448. No gene is listed for this step.
2) New starting compound: 4-Amino-5-hydroxymethyl-2-methylpyrimidine <=> 4-Amino-2-methyl-5-(phosphooxymethyl)pyrimidine. ATP + 4-Amino-5-hydroxymethyl-2-methylpyrimidine <=> ADP + 4-Amino-2-methyl-5-(phosphooxymethyl)pyrimidine (R03471, EC 2.7.1.49). Catalysed by hydroxymethylpyrimidine/phosphomethylpyrimidine kinase: thiD.
3) 4-Amino-2-methyl-5-(phosphooxymethyl)pyrimidine <=> 4-Amino-5-hydroxymethyl-2-methylpyrimidine diphosphate. Reaction R04509 (thiD), as in step 7 of module M00895.
4) 4-Amino-5-hydroxymethyl-2-methylpyrimidine diphosphate + 4-Methyl-5-(2-phosphooxyethyl)thiazole <=> Thiamin monophosphate. 4-Amino-5-hydroxymethyl-2-methylpyrimidine diphosphate + 4-Methyl-5-(2-phosphooxyethyl)thiazole <=> Diphosphate + Thiamin monophosphate (R03223, EC 2.5.1.3). Catalysed by thiamine-phosphate pyrophosphorylase: thiE.

Methionine degradation (module M00035, partly present):
1) L-Methionine <=> S-Adenosyl-L-methionine. Orthophosphate + Diphosphate + S-Adenosyl-L-methionine <=> ATP + L-Methionine + H2O (R00177, EC 2.5.1.6). Catalysed by S-adenosylmethionine synthetase: metK (DIP1325).
2) S-Adenosyl-L-methionine <=> S-Adenosyl-L-homocysteine. Reaction R04858. No gene is listed for this step.
3) S-Adenosyl-L-homocysteine <=> L-Homocysteine. S-Adenosyl-L-homocysteine + H2O <=> Adenosine + L-Homocysteine (R00192, EC 3.13.2.1). Catalysed by adenosylhomocysteinase: ahcY (DIP0692).
4) L-Serine + L-Homocysteine <=> L-Cystathionine. Reaction R01290. No gene is listed for this step.

Guanine ribonucleotide degradation, GMP => Urate (module M00959, partly present):
1) GMP <=> Guanosine. GMP + H2O <=> Guanosine + Orthophosphate (R01227, EC 3.1.3.5). Catalysed by 5'-nucleotidase: DIP1693.
2) Guanosine <=> Guanine. Guanosine + Orthophosphate <=> Guanine + alpha-D-Ribose 1-phosphate (R02147, EC 2.4.2.1). Catalysed by purine-nucleoside phosphorylase: deoD; purine-nucleoside/S-methyl-5'-thioadenosine phosphorylase / adenosine deaminase: DIP1594.
3) Guanine <=> Xanthine. Reaction R01676. No gene is listed for this step.
